poly(3-O-beta-D-glucopyranosyl-N-acetylgalactosamine 1-phosphate) wall teichoic acid biosynthesis in an organism or community that the file does not name
Subsystem of GCA_002222615.2 (dienerlab/2026_strain_course), a genome-scale metabolic model of an organism or community that the file does not name. It holds 4 reactions and 4 genes.

1. ATP phosphohydrolase (protein-secreting) (rxn00062_c0), EC 7.1.2.2
   H2O + ATP -> H+ + ADP + Phosphate  (cytosol)
   Genes: CP022412_2_2487 or CP022412_2_2891 or CP022412_2_2881

2. UDP-N-acetyl-D-glucosamine 2-epimerase (rxn00292_c0), EC 5.1.3.14
   H2O + UDP-N-acetylglucosamine -> UDP + N-Acetyl-D-mannosamine  (cytosol)

3. UDP-N-acetyl-D-glucosamine 2-epimerase (rxn00297_c0), EC 5.1.3.14
   UDP-N-acetylglucosamine <-> UDP-N-acetyl-D-mannosamine  (cytosol)
   Genes: CP022412_2_2943

4. N-acetyl-D-mannosamine N-acetylmannosaminohydrolase (rxn01953_c0), EC 5.1.3.14
   H2O + UDP-N-acetyl-D-mannosamine -> UDP + N-Acetyl-D-mannosamine  (cytosol)
   Genes: CP022412_2_2943

Genes: CP022412_2_2487, CP022412_2_2891, CP022412_2_2881, CP022412_2_2943